anteiso-branched-chain fatty acid biosynthesis in Phenylobacterium zucineum
Subsystem of Phenylobacterium-zucineum (paromita98/RECONSTRUCTION-OF-GENOME-SCALE-METABOLIC-MODEL), a genome-scale metabolic model of Phenylobacterium zucineum. It holds 71 reactions and 27 genes.

1. L-Leucine:2-oxoglutarate aminotransferase, EC 2.6.1.42
   2-Oxoglutarate + L-Leucine ⇌ L-Glutamate + 4MOP  (cytosol)
   Genes: NC_011144_1_2259604_2258531 or NC_011144_1_2675833_2674814

2. L-Valine:2-oxoglutarate aminotransferase, EC 2.6.1.42
   2-Oxoglutarate + L-Valine ⇌ L-Glutamate + 3-Methyl-2-oxobutanoate  (cytosol)
   Genes: NC_011144_1_2259604_2258531 or NC_011144_1_2675833_2674814

3. L-Isoleucine:2-oxoglutarate aminotransferase, EC 2.6.1.42
   2-Oxoglutarate + L-Isoleucine ⇌ L-Glutamate + 3MOP  (cytosol)
   Genes: NC_011144_1_2259604_2258531 or NC_011144_1_2675833_2674814

4. (S)-3-methyl-2-oxopentanoate:NAD+ 2-oxidoreductase (CoA-methylbutanoylating), EC 1.2.1.25
   NAD + CoA + 3MOP → CO2 + NADH + 2-Methylbutyryl-CoA  (cytosol)
   Genes: NC_011144_1_1953383_1952433 or NC_011144_1_2394185_2395129

5. 3-methyl-2-oxobutanoate:NAD+ oxidoreductase (CoA-mehtylpropanoylating), EC 1.2.1.25
   NAD + CoA + 3-Methyl-2-oxobutanoate → CO2 + NADH + Isobutyryl-CoA  (cytosol)
   Genes: NC_011144_1_1953383_1952433 or NC_011144_1_2394185_2395129

6. 4-methyl-2-oxopentanoate:NAD+ oxidoreductase (CoA-mehtylpropanoylating), EC 1.2.1.25
   NAD + CoA + 4MOP → CO2 + NADH + Isovaleryl-CoA  (cytosol)
   Genes: NC_011144_1_1953383_1952433 or NC_011144_1_2394185_2395129

7. Dodecanoyl-[acyl-carrier protein]:malonyl-CoA C-acyltransferase(decarboxylating, oxoacyl- and enoyl-reducing), EC 2.3.1.86
   H+ + NADH + (2E)-Dodecenoyl-[acp] → NAD + Dodecanoyl-ACP  (cytosol)
   Genes: NC_011144_1_1326487_1327887 or NC_011144_1_1526138_1527742 or NC_011144_1_2136896_2138434 or NC_011144_1_2306868_2308439 or NC_011144_1_23624_22857 or NC_011144_1_2389174_2390700 or NC_011144_1_2878991_2877495 or NC_011144_1_2881995_2880433 or NC_011144_1_3138353_3136779 or NC_011144_1_3489479_3490900 or NC_011144_1_3738703_3737072 or NC_011144_1_726438_727973

8. dodecanoyl-[acyl-carrier-protein]:malonyl-[acyl-carrier-protein] C-acyltransferase (decarboxylating), EC 2.3.1.179, 2.3.1.41
   H+ + Dodecanoyl-ACP + Malonyl-acyl-carrierprotein- → CO2 + 3-oxotetradecanoyl-acp + ACP  (cytosol)
   Genes: NC_011144_1_1326487_1327887 or NC_011144_1_1526138_1527742 or NC_011144_1_1760695_1761966 or NC_011144_1_1866326_1865367 or NC_011144_1_2136896_2138434 or NC_011144_1_2306868_2308439 or NC_011144_1_2389174_2390700 or NC_011144_1_25168_23960 or NC_011144_1_2878991_2877495 or NC_011144_1_2881995_2880433 or NC_011144_1_3138353_3136779 or NC_011144_1_3489479_3490900 or NC_011144_1_3738703_3737072 or NC_011144_1_726438_727973

9. (3R)-3-Hydroxytetradecanoyl-[acyl-carrier-protein]:NADP+ oxidoreductase, EC 2.3.1.86
   NADP + HMA ⇌ H+ + NADPH + 3-oxotetradecanoyl-acp  (cytosol)
   Genes: NC_011144_1_1326487_1327887 or NC_011144_1_1526138_1527742 or NC_011144_1_1759508_1760245 or NC_011144_1_2136896_2138434 or NC_011144_1_2306868_2308439 or NC_011144_1_2389174_2390700 or NC_011144_1_2878991_2877495 or NC_011144_1_2881995_2880433 or NC_011144_1_3138353_3136779 or NC_011144_1_3489479_3490900 or NC_011144_1_3738703_3737072 or NC_011144_1_726438_727973

10. Dodecanoyl-[acyl-carrier-protein] hydrolase, EC 3.1.2.21
   H2O + Dodecanoyl-ACP → H+ + ACP + ddca  (cytosol)
   Genes: NC_011143_1_166712_164898 or NC_011143_1_252048_249799 or NC_011144_1_1187991_1190270 or NC_011144_1_1671733_1669280 or NC_011144_1_1673656_1675590 or NC_011144_1_3221636_3219561

11. (3R)-3-Hydroxybutanoyl-[acyl-carrier-protein] hydro-lyase, EC 4.2.1.59, 4.2.1.58, 4.2.1.60, 4.2.1.61
   (R)-3-Hydroxybutanoyl-[acyl-carrier protein] → H2O + But-2-enoyl-[acyl-carrier protein]  (cytosol)
   Genes: NC_011144_1_25713_25213

12. Butyryl-[acyl-carrier protein]:malonyl-CoA C-acyltransferase(decarboxylating, oxoacyl- and enoyl-reducing), EC 2.3.1.86
   H+ + NADH + But-2-enoyl-[acyl-carrier protein] → NAD + Butyryl-ACP  (cytosol)
   Genes: NC_011144_1_1326487_1327887 or NC_011144_1_1526138_1527742 or NC_011144_1_2136896_2138434 or NC_011144_1_2306868_2308439 or NC_011144_1_23624_22857 or NC_011144_1_2389174_2390700 or NC_011144_1_2878991_2877495 or NC_011144_1_2881995_2880433 or NC_011144_1_3138353_3136779 or NC_011144_1_3489479_3490900 or NC_011144_1_3738703_3737072 or NC_011144_1_726438_727973

13. butyryl-[acyl-carrier protein]:malonyl-[acyl-carrier-protein] C-acyltransferase (decarboxylating), EC 2.3.1.179, 2.3.1.41
   H+ + Butyryl-ACP + Malonyl-acyl-carrierprotein- → CO2 + 3-Oxohexanoyl-[acp] + ACP  (cytosol)
   Genes: NC_011144_1_1326487_1327887 or NC_011144_1_1526138_1527742 or NC_011144_1_1760695_1761966 or NC_011144_1_1866326_1865367 or NC_011144_1_2136896_2138434 or NC_011144_1_2306868_2308439 or NC_011144_1_2389174_2390700 or NC_011144_1_25168_23960 or NC_011144_1_2878991_2877495 or NC_011144_1_2881995_2880433 or NC_011144_1_3138353_3136779 or NC_011144_1_3489479_3490900 or NC_011144_1_3738703_3737072 or NC_011144_1_726438_727973

14. (3R)-3-Hydroxyhexanoyl-[acyl-carrier-protein]:NADP+ oxidoreductase, EC 2.3.1.86
   NADP + D-3-Hydroxyhexanoyl-[acp] ⇌ H+ + NADPH + 3-Oxohexanoyl-[acp]  (cytosol)
   Genes: NC_011144_1_1326487_1327887 or NC_011144_1_1526138_1527742 or NC_011144_1_1759508_1760245 or NC_011144_1_2136896_2138434 or NC_011144_1_2306868_2308439 or NC_011144_1_2389174_2390700 or NC_011144_1_2878991_2877495 or NC_011144_1_2881995_2880433 or NC_011144_1_3138353_3136779 or NC_011144_1_3489479_3490900 or NC_011144_1_3738703_3737072 or NC_011144_1_726438_727973

15. Butyryl-[acyl-carrier protein]:malonyl-CoA C-acyltransferase(decarboxylating, oxoacyl- and enoyl-reducing and thioester-hydrolysing), EC 1.3.1.39, 1.3.1.10
   H+ + NADPH + But-2-enoyl-[acyl-carrier protein] → NADP + Butyryl-ACP  (cytosol)

16. 3-hydroxyacyl-[acyl-carrier-protein] dehydratase (n-C4:0), EC 4.2.1.59, 4.2.1.58, 4.2.1.60, 4.2.1.61
   (R)-3-Hydroxyacyl-[acyl-carrier protein] ⇌ H2O + But-2-enoyl-[acyl-carrier protein]  (cytosol)
   Genes: NC_011144_1_25713_25213

17. (3R)-3-Hydroxybutanoyl-[acyl-carrier-protein] hydro-lyase, EC 2.3.1.86
   D-3-Hydroxyhexanoyl-[acp] ⇌ H2O + (2E)-Hexenoyl-[acp]  (cytosol)
   Genes: NC_011144_1_1326487_1327887 or NC_011144_1_1526138_1527742 or NC_011144_1_2136896_2138434 or NC_011144_1_2306868_2308439 or NC_011144_1_2389174_2390700 or NC_011144_1_25713_25213 or NC_011144_1_2878991_2877495 or NC_011144_1_2881995_2880433 or NC_011144_1_3138353_3136779 or NC_011144_1_3489479_3490900 or NC_011144_1_3738703_3737072 or NC_011144_1_726438_727973

18. Hexanoyl-[acyl-carrier protein]:malonyl-CoA C-acyltransferase(decarboxylating, oxoacyl- and enoyl-reducing), EC 2.3.1.86
   H+ + NADH + (2E)-Hexenoyl-[acp] → NAD + Hexanoyl-ACP  (cytosol)
   Genes: NC_011144_1_1326487_1327887 or NC_011144_1_1526138_1527742 or NC_011144_1_2136896_2138434 or NC_011144_1_2306868_2308439 or NC_011144_1_23624_22857 or NC_011144_1_2389174_2390700 or NC_011144_1_2878991_2877495 or NC_011144_1_2881995_2880433 or NC_011144_1_3138353_3136779 or NC_011144_1_3489479_3490900 or NC_011144_1_3738703_3737072 or NC_011144_1_726438_727973

19. hexanoyl-[acyl-carrier protein]:malonyl-[acyl-carrier-protein] C-acyltransferase (decarboxylating), EC 2.3.1.179, 2.3.1.41
   H+ + Hexanoyl-ACP + Malonyl-acyl-carrierprotein- → CO2 + 3-oxooctanoyl-acp + ACP  (cytosol)
   Genes: NC_011144_1_1326487_1327887 or NC_011144_1_1526138_1527742 or NC_011144_1_1760695_1761966 or NC_011144_1_1866326_1865367 or NC_011144_1_2136896_2138434 or NC_011144_1_2306868_2308439 or NC_011144_1_2389174_2390700 or NC_011144_1_25168_23960 or NC_011144_1_2878991_2877495 or NC_011144_1_2881995_2880433 or NC_011144_1_3138353_3136779 or NC_011144_1_3489479_3490900 or NC_011144_1_3738703_3737072 or NC_011144_1_726438_727973

20. (3R)-3-Hydroxyoctanoyl-[acyl-carrier-protein]:NADP+ oxidoreductase, EC 2.3.1.86
   NADP + (R)-3-Hydroxyoctanoyl-[acyl-carrier protein] ⇌ H+ + NADPH + 3-oxooctanoyl-acp  (cytosol)
   Genes: NC_011144_1_1326487_1327887 or NC_011144_1_1526138_1527742 or NC_011144_1_1759508_1760245 or NC_011144_1_2136896_2138434 or NC_011144_1_2306868_2308439 or NC_011144_1_2389174_2390700 or NC_011144_1_2878991_2877495 or NC_011144_1_2881995_2880433 or NC_011144_1_3138353_3136779 or NC_011144_1_3489479_3490900 or NC_011144_1_3738703_3737072 or NC_011144_1_726438_727973

21. Hexanoyl-[acyl-carrier protein]:oxoacyl- and enoyl-reducing and thioester-hydrolysing), EC 2.3.1.86, 2.3.1.85
   H+ + NADPH + (2E)-Hexenoyl-[acp] → NADP + Hexanoyl-ACP  (cytosol)
   Genes: NC_011144_1_1326487_1327887 or NC_011144_1_1526138_1527742 or NC_011144_1_2136896_2138434 or NC_011144_1_2306868_2308439 or NC_011144_1_2389174_2390700 or NC_011144_1_2878991_2877495 or NC_011144_1_2881995_2880433 or NC_011144_1_3138353_3136779 or NC_011144_1_3489479_3490900 or NC_011144_1_3738703_3737072 or NC_011144_1_726438_727973

22. (3R)-3-Hydroxypalmitoyl-[acyl-carrier-protein] hydro-lyase, EC 2.3.1.86
   R-3-hydroxypalmitoyl-acyl-carrierprotein- ⇌ H2O + (2E)-Hexadecenoyl-[acp]  (cytosol)
   Genes: NC_011144_1_1326487_1327887 or NC_011144_1_1526138_1527742 or NC_011144_1_2136896_2138434 or NC_011144_1_2306868_2308439 or NC_011144_1_2389174_2390700 or NC_011144_1_25713_25213 or NC_011144_1_2878991_2877495 or NC_011144_1_2881995_2880433 or NC_011144_1_3138353_3136779 or NC_011144_1_3489479_3490900 or NC_011144_1_3738703_3737072 or NC_011144_1_726438_727973

23. Hexadecanoyl-[acyl-carrier protein]:malonyl-CoA C-acyltransferase(decarboxylating, oxoacyl- and enoyl-reducing), EC 2.3.1.86
   H+ + NADH + (2E)-Hexadecenoyl-[acp] → NAD + hexadecanoyl-acp  (cytosol)
   Genes: NC_011144_1_1326487_1327887 or NC_011144_1_1526138_1527742 or NC_011144_1_2136896_2138434 or NC_011144_1_2306868_2308439 or NC_011144_1_23624_22857 or NC_011144_1_2389174_2390700 or NC_011144_1_2878991_2877495 or NC_011144_1_2881995_2880433 or NC_011144_1_3138353_3136779 or NC_011144_1_3489479_3490900 or NC_011144_1_3738703_3737072 or NC_011144_1_726438_727973

24. Hexadecanoyl-[acyl-carrier protein:malonyl-CoA C-acyltransferase(decarboxylating, oxoacyl- and enoyl-reducing and thioester-hydrolysing), EC 2.3.1.86, 2.3.1.85
   H+ + NADPH + (2E)-Hexadecenoyl-[acp] → NADP + hexadecanoyl-acp  (cytosol)
   Genes: NC_011144_1_1326487_1327887 or NC_011144_1_1526138_1527742 or NC_011144_1_2136896_2138434 or NC_011144_1_2306868_2308439 or NC_011144_1_2389174_2390700 or NC_011144_1_2878991_2877495 or NC_011144_1_2881995_2880433 or NC_011144_1_3138353_3136779 or NC_011144_1_3489479_3490900 or NC_011144_1_3738703_3737072 or NC_011144_1_726438_727973

25. trans hexadecenoyl-[acp] reductase, EC 1.3.1.9
   H+ + NADH + (2E)-Hexadecenoyl-[acp] → NAD + Palmitoyl-ACP  (cytosol)
   Genes: NC_011144_1_23624_22857

26. trans hexadecenoyl-[acp] reductase (NADPH, B-specific), EC 1.3.1.39, 1.3.1.10
   H+ + NADPH + (2E)-Hexadecenoyl-[acp] ⇌ NADP + Palmitoyl-ACP  (cytosol)

27. (3R)-3-Hydroxybutanoyl-[acyl-carrier-protein] hydro-lyase, EC 2.3.1.86
   (R)-3-Hydroxyoctanoyl-[acyl-carrier protein] → H2O + (2E)-Octenoyl-[acp]  (cytosol)
   Genes: NC_011144_1_1326487_1327887 or NC_011144_1_1526138_1527742 or NC_011144_1_2136896_2138434 or NC_011144_1_2306868_2308439 or NC_011144_1_2389174_2390700 or NC_011144_1_25713_25213 or NC_011144_1_2878991_2877495 or NC_011144_1_2881995_2880433 or NC_011144_1_3138353_3136779 or NC_011144_1_3489479_3490900 or NC_011144_1_3738703_3737072 or NC_011144_1_726438_727973

28. Octanoyl-[acyl-carrier protein]:malonyl-CoA C-acyltransferase(decarboxylating, oxoacyl- and enoyl-reducing), EC 2.3.1.86
   H+ + NADH + (2E)-Octenoyl-[acp] → NAD + Octanoyl-ACP  (cytosol)
   Genes: NC_011144_1_1326487_1327887 or NC_011144_1_1526138_1527742 or NC_011144_1_2136896_2138434 or NC_011144_1_2306868_2308439 or NC_011144_1_23624_22857 or NC_011144_1_2389174_2390700 or NC_011144_1_2878991_2877495 or NC_011144_1_2881995_2880433 or NC_011144_1_3138353_3136779 or NC_011144_1_3489479_3490900 or NC_011144_1_3738703_3737072 or NC_011144_1_726438_727973

29. Octanoyl-[acyl-carrier protein]:malonyl-[acyl-carrier-protein] C-acyltransferase (decarboxylating), EC 2.3.1.179, 2.3.1.41
   H+ + Octanoyl-ACP + Malonyl-acyl-carrierprotein- → CO2 + 3-oxodecanoyl-acp + ACP  (cytosol)
   Genes: NC_011144_1_1326487_1327887 or NC_011144_1_1526138_1527742 or NC_011144_1_1760695_1761966 or NC_011144_1_1866326_1865367 or NC_011144_1_2136896_2138434 or NC_011144_1_2306868_2308439 or NC_011144_1_2389174_2390700 or NC_011144_1_25168_23960 or NC_011144_1_2878991_2877495 or NC_011144_1_2881995_2880433 or NC_011144_1_3138353_3136779 or NC_011144_1_3489479_3490900 or NC_011144_1_3738703_3737072 or NC_011144_1_726438_727973

30. (3R)-3-Hydroxydecanoyl-[acyl-carrier-protein]:NADP+ oxidoreductase, EC 2.3.1.86
   H+ + NADPH + 3-oxodecanoyl-acp → NADP + (R)-3-Hydroxydecanoyl-[acyl-carrier protein]  (cytosol)
   Genes: NC_011144_1_1326487_1327887 or NC_011144_1_1526138_1527742 or NC_011144_1_1759508_1760245 or NC_011144_1_2136896_2138434 or NC_011144_1_2306868_2308439 or NC_011144_1_2389174_2390700 or NC_011144_1_2878991_2877495 or NC_011144_1_2881995_2880433 or NC_011144_1_3138353_3136779 or NC_011144_1_3489479_3490900 or NC_011144_1_3738703_3737072 or NC_011144_1_726438_727973

31. (3R)-3-Hydroxybutanoyl-[acyl-carrier-protein] hydro-lyase, EC 2.3.1.86
   (R)-3-Hydroxydecanoyl-[acyl-carrier protein] ⇌ H2O + (2E)-Decenoyl-[acp]  (cytosol)
   Genes: NC_011144_1_1326487_1327887 or NC_011144_1_1526138_1527742 or NC_011144_1_2136896_2138434 or NC_011144_1_2306868_2308439 or NC_011144_1_2389174_2390700 or NC_011144_1_25713_25213 or NC_011144_1_2878991_2877495 or NC_011144_1_2881995_2880433 or NC_011144_1_3138353_3136779 or NC_011144_1_3489479_3490900 or NC_011144_1_3738703_3737072 or NC_011144_1_726438_727973

32. Decanoyl-[acyl-carrier protein]:malonyl-CoA C-acyltransferase(decarboxylating, oxoacyl- and enoyl-reducing), EC 2.3.1.86
   H+ + NADH + (2E)-Decenoyl-[acp] → NAD + Decanoyl-ACP  (cytosol)
   Genes: NC_011144_1_1326487_1327887 or NC_011144_1_1526138_1527742 or NC_011144_1_2136896_2138434 or NC_011144_1_2306868_2308439 or NC_011144_1_23624_22857 or NC_011144_1_2389174_2390700 or NC_011144_1_2878991_2877495 or NC_011144_1_2881995_2880433 or NC_011144_1_3138353_3136779 or NC_011144_1_3489479_3490900 or NC_011144_1_3738703_3737072 or NC_011144_1_726438_727973

33. Decanoyl-[acyl-carrier protein]:malonyl-[acyl-carrier-protein] C-acyltransferase (decarboxylating), EC 2.3.1.179, 2.3.1.41
   H+ + Decanoyl-ACP + Malonyl-acyl-carrierprotein- → CO2 + 3-oxododecanoyl-acp + ACP  (cytosol)
   Genes: NC_011144_1_1326487_1327887 or NC_011144_1_1526138_1527742 or NC_011144_1_1760695_1761966 or NC_011144_1_1866326_1865367 or NC_011144_1_2136896_2138434 or NC_011144_1_2306868_2308439 or NC_011144_1_2389174_2390700 or NC_011144_1_25168_23960 or NC_011144_1_2878991_2877495 or NC_011144_1_2881995_2880433 or NC_011144_1_3138353_3136779 or NC_011144_1_3489479_3490900 or NC_011144_1_3738703_3737072 or NC_011144_1_726438_727973

34. (3R)-3-Hydroxydodecanoyl-[acyl-carrier-protein]:NADP+ oxidoreductase, EC 2.3.1.86
   NADP + D-3-Hydroxydodecanoyl-[acp] ⇌ H+ + NADPH + 3-oxododecanoyl-acp  (cytosol)
   Genes: NC_011144_1_1326487_1327887 or NC_011144_1_1526138_1527742 or NC_011144_1_1759508_1760245 or NC_011144_1_2136896_2138434 or NC_011144_1_2306868_2308439 or NC_011144_1_2389174_2390700 or NC_011144_1_2878991_2877495 or NC_011144_1_2881995_2880433 or NC_011144_1_3138353_3136779 or NC_011144_1_3489479_3490900 or NC_011144_1_3738703_3737072 or NC_011144_1_726438_727973

35. fatty-acyl-ACP hydrolase, EC 3.1.2.14
   H2O + Decanoyl-ACP → H+ + ACP + Decanoate  (cytosol)

36. Decanoyl-[acyl-carrier protein]:malonyl-CoA C-acyltransferase(decarboxylating, oxoacyl- and enoyl-reducing and thioester-hydrolysing), EC 2.3.1.86, 2.3.1.85
   H+ + NADPH + (2E)-Decenoyl-[acp] → NADP + Decanoyl-ACP  (cytosol)
   Genes: NC_011144_1_1326487_1327887 or NC_011144_1_1526138_1527742 or NC_011144_1_2136896_2138434 or NC_011144_1_2306868_2308439 or NC_011144_1_2389174_2390700 or NC_011144_1_2878991_2877495 or NC_011144_1_2881995_2880433 or NC_011144_1_3138353_3136779 or NC_011144_1_3489479_3490900 or NC_011144_1_3738703_3737072 or NC_011144_1_726438_727973

37. fatty-acyl-ACP hydrolase, EC 3.1.2.14
   H2O + Octanoyl-ACP → H+ + ACP + octanoate  (cytosol)

38. Octanoyl-[acyl-carrier protein]:malonyl-CoA C-acyltransferase(decarboxylating, oxoacyl- and enoyl-reducing and thioester-hydrolysing), EC 2.3.1.86, 2.3.1.85
   H+ + NADPH + (2E)-Octenoyl-[acp] → NADP + Octanoyl-ACP  (cytosol)
   Genes: NC_011144_1_1326487_1327887 or NC_011144_1_1526138_1527742 or NC_011144_1_2136896_2138434 or NC_011144_1_2306868_2308439 or NC_011144_1_2389174_2390700 or NC_011144_1_2878991_2877495 or NC_011144_1_2881995_2880433 or NC_011144_1_3138353_3136779 or NC_011144_1_3489479_3490900 or NC_011144_1_3738703_3737072 or NC_011144_1_726438_727973

39. (3R)-3-Hydroxypalmitoyl-[acyl-carrier-protein] hydro-lyase, EC 2.3.1.86
   HMA ⇌ H2O + (2E)-Tetradecenoyl-[acp]  (cytosol)
   Genes: NC_011144_1_1326487_1327887 or NC_011144_1_1526138_1527742 or NC_011144_1_2136896_2138434 or NC_011144_1_2306868_2308439 or NC_011144_1_2389174_2390700 or NC_011144_1_25713_25213 or NC_011144_1_2878991_2877495 or NC_011144_1_2881995_2880433 or NC_011144_1_3138353_3136779 or NC_011144_1_3489479_3490900 or NC_011144_1_3738703_3737072 or NC_011144_1_726438_727973

40. Tetradecanoyl-[acyl-carrier protein]:malonyl-CoA C-acyltransferase(decarboxylating, oxoacyl- and enoyl-reducing), EC 2.3.1.86
   H+ + NADH + (2E)-Tetradecenoyl-[acp] → NAD + Myristoyl-ACP  (cytosol)
   Genes: NC_011144_1_1326487_1327887 or NC_011144_1_1526138_1527742 or NC_011144_1_2136896_2138434 or NC_011144_1_2306868_2308439 or NC_011144_1_23624_22857 or NC_011144_1_2389174_2390700 or NC_011144_1_2878991_2877495 or NC_011144_1_2881995_2880433 or NC_011144_1_3138353_3136779 or NC_011144_1_3489479_3490900 or NC_011144_1_3738703_3737072 or NC_011144_1_726438_727973

41. Tetradecanoyl-[acyl-carrier protein]:malonyl-[acyl-carrier-protein] C-acyltransferase (decarboxylating), EC 2.3.1.179, 2.3.1.41
   H+ + Myristoyl-ACP + Malonyl-acyl-carrierprotein- → CO2 + 3-oxohexadecanoyl-acp + ACP  (cytosol)
   Genes: NC_011144_1_1326487_1327887 or NC_011144_1_1526138_1527742 or NC_011144_1_1760695_1761966 or NC_011144_1_1866326_1865367 or NC_011144_1_2136896_2138434 or NC_011144_1_2306868_2308439 or NC_011144_1_2389174_2390700 or NC_011144_1_25168_23960 or NC_011144_1_2878991_2877495 or NC_011144_1_2881995_2880433 or NC_011144_1_3138353_3136779 or NC_011144_1_3489479_3490900 or NC_011144_1_3738703_3737072 or NC_011144_1_726438_727973

42. (3R)-3-Hydroxypalmitoyl-[acyl-carrier-protein]:NADP+ oxidoreductase, EC 2.3.1.86
   NADP + R-3-hydroxypalmitoyl-acyl-carrierprotein- ⇌ H+ + NADPH + 3-oxohexadecanoyl-acp  (cytosol)
   Genes: NC_011144_1_1326487_1327887 or NC_011144_1_1526138_1527742 or NC_011144_1_1759508_1760245 or NC_011144_1_2136896_2138434 or NC_011144_1_2306868_2308439 or NC_011144_1_2389174_2390700 or NC_011144_1_2878991_2877495 or NC_011144_1_2881995_2880433 or NC_011144_1_3138353_3136779 or NC_011144_1_3489479_3490900 or NC_011144_1_3738703_3737072 or NC_011144_1_726438_727973

43. fatty-acyl-ACP hydrolase, EC 3.1.2.14
   H2O + Myristoyl-ACP → H+ + ACP + Myristic acid  (cytosol)

44. Tetradecanoyl-[acyl-carrier protein]:malonyl-CoA C-acyltransferase(decarboxylating, oxoacyl- and enoyl-reducing and thioester-hydrolysing), EC 2.3.1.86, 2.3.1.85
   H+ + NADPH + (2E)-Tetradecenoyl-[acp] → NADP + Myristoyl-ACP  (cytosol)
   Genes: NC_011144_1_1326487_1327887 or NC_011144_1_1526138_1527742 or NC_011144_1_2136896_2138434 or NC_011144_1_2306868_2308439 or NC_011144_1_2389174_2390700 or NC_011144_1_2878991_2877495 or NC_011144_1_2881995_2880433 or NC_011144_1_3138353_3136779 or NC_011144_1_3489479_3490900 or NC_011144_1_3738703_3737072 or NC_011144_1_726438_727973

45. (3R)-3-Hydroxybutanoyl-[acyl-carrier protein]:NADP+ oxidoreductase, EC 2.3.1.86
   NADP + (R)-3-Hydroxybutanoyl-[acyl-carrier protein] ⇌ H+ + NADPH + Acetoacetyl-ACP  (cytosol)
   Genes: NC_011144_1_1326487_1327887 or NC_011144_1_1526138_1527742 or NC_011144_1_1759508_1760245 or NC_011144_1_2136896_2138434 or NC_011144_1_2306868_2308439 or NC_011144_1_2389174_2390700 or NC_011144_1_2878991_2877495 or NC_011144_1_2881995_2880433 or NC_011144_1_3138353_3136779 or NC_011144_1_3489479_3490900 or NC_011144_1_3738703_3737072 or NC_011144_1_726438_727973

46. Acyl-[acyl-carrier-protein]:malonyl-[acyl-carrier-protein] C-acyltransferase (decarboxylating), EC 2.3.1.179, 2.3.1.41
   H+ + Malonyl-acyl-carrierprotein- + Acetyl-ACP → CO2 + Acetoacetyl-ACP + ACP  (cytosol)
   Genes: NC_011144_1_1326487_1327887 or NC_011144_1_1526138_1527742 or NC_011144_1_1760695_1761966 or NC_011144_1_1866326_1865367 or NC_011144_1_2136896_2138434 or NC_011144_1_2306868_2308439 or NC_011144_1_2389174_2390700 or NC_011144_1_25168_23960 or NC_011144_1_2878991_2877495 or NC_011144_1_2881995_2880433 or NC_011144_1_3138353_3136779 or NC_011144_1_3489479_3490900 or NC_011144_1_3738703_3737072 or NC_011144_1_726438_727973

47. Dodecanoyl-[acyl-carrier protein]: malonyl-CoA C-acyltransferase(decarboxylating, oxoacyl- and enoyl-reducing and thioester-hydrolysing), EC 2.3.1.86, 2.3.1.85
   H+ + NADPH + (2E)-Dodecenoyl-[acp] → NADP + Dodecanoyl-ACP  (cytosol)
   Genes: NC_011144_1_1326487_1327887 or NC_011144_1_1526138_1527742 or NC_011144_1_2136896_2138434 or NC_011144_1_2306868_2308439 or NC_011144_1_2389174_2390700 or NC_011144_1_2878991_2877495 or NC_011144_1_2881995_2880433 or NC_011144_1_3138353_3136779 or NC_011144_1_3489479_3490900 or NC_011144_1_3738703_3737072 or NC_011144_1_726438_727973

48. acyl-[acyl-carrier-protein]:NAD+ oxidoreductase, EC 1.3.1.9
   H+ + NADH + trans-2,3-Dehydroacyl-[acyl-carrier protein] → NAD + Acyl-[acyl-carrier protein]  (cytosol)
   Genes: NC_011144_1_23624_22857

49. Acyl-[acyl-carrier protein]:NADP+ oxidoreductase (A-specific), EC 1.3.1.39, 1.3.1.10
   H+ + NADPH + trans-2,3-Dehydroacyl-[acyl-carrier protein] → NADP + Acyl-[acyl-carrier protein]  (cytosol)

50. (3R)-3-Hydroxypalmitoyl-[acyl-carrier protein] hydro-lyase, EC 4.2.1.59, 4.2.1.58, 4.2.1.60, 4.2.1.61
   R-3-hydroxypalmitoyl-acyl-carrierprotein- ⇌ H2O + 2-Hexadecenoyl-[acyl-carrier protein]  (cytosol)
   Genes: NC_011144_1_25713_25213

51. rxn07579, EC 1.3.1.9
   H+ + NADH + (2E)-Octadecenoyl-[acp] → NAD + Stearoyl-[acyl-carrier protein]  (cytosol)
   Genes: NC_011144_1_23624_22857

52. RXN-9548, EC 3.1.2.14
   H2O + Stearoyl-[acyl-carrier protein] → H+ + ACP + ocdca  (cytosol)

53. 3-oxoacyl-[acyl-carrier-protein] reductase (n-C12:1), EC 1.1.1.100
   H+ + NADPH + 3-oxo-cis-dodec-5-enoyl-[acyl-carrier protein] ⇌ NADP + (R)-3-hydroxy-cis-dodec-5-enoyl-[acyl-carrier protein]  (cytosol)
   Genes: NC_011144_1_1759508_1760245

54. 3-hydroxyacyl-[acyl-carrier-protein] dehydratase (n-C12:1), EC 4.2.1.59, 4.2.1.58, 4.2.1.60, 4.2.1.61
   (R)-3-hydroxy-cis-dodec-5-enoyl-[acyl-carrier protein] → H2O + trans-3-cis-5-dodecenoyl-[acyl-carrier protein]  (cytosol)
   Genes: NC_011144_1_25713_25213

55. enoyl-[acyl-carrier-protein] reductase (NADH) (n-C12:1), EC 1.3.1.9
   H+ + NADH + trans-3-cis-5-dodecenoyl-[acyl-carrier protein] ⇌ NAD + cis-dodec-5-enoyl-[acyl-carrier protein]  (cytosol)
   Genes: NC_011144_1_23624_22857

56. enoyl-[acyl-carrier-protein] reductase (NADPH) (n-C12:1), EC 1.3.1.39, 1.3.1.10
   H+ + NADPH + trans-3-cis-5-dodecenoyl-[acyl-carrier protein] ⇌ NADP + cis-dodec-5-enoyl-[acyl-carrier protein]  (cytosol)

57. 3-oxoacyl-[acyl-carrier-protein] reductase (n-C14:1), EC 1.1.1.100
   H+ + NADPH + 3-oxo-cis-myristol-7-eoyl-[acyl-carrier protein] ⇌ NADP + (R)-3-hydroxy-cis-myristol-7-eoyl-[acyl-carrier protein]  (cytosol)
   Genes: NC_011144_1_1759508_1760245

58. 3-hydroxyacyl-[acyl-carrier-protein] dehydratase (n-C14:1), EC 4.2.1.59, 4.2.1.58, 4.2.1.60, 4.2.1.61
   (R)-3-hydroxy-cis-myristol-7-eoyl-[acyl-carrier protein] → H2O + trans-3-cis-7-myristoleoyl-[acyl-carrier protein]  (cytosol)
   Genes: NC_011144_1_25713_25213

59. enoyl-[acyl-carrier-protein] reductase (NADH) (n-C14:1), EC 1.3.1.9
   H+ + NADH + trans-3-cis-7-myristoleoyl-[acyl-carrier protein] ⇌ NAD + Tetradecenoyl-ACP  (cytosol)
   Genes: NC_011144_1_23624_22857

60. enoyl-[acyl-carrier-protein] reductase (NADPH) (n-C14:1), EC 1.3.1.39, 1.3.1.10
   H+ + NADPH + trans-3-cis-7-myristoleoyl-[acyl-carrier protein] ⇌ NADP + Tetradecenoyl-ACP  (cytosol)

61. 3-oxoacyl-[acyl-carrier-protein] reductase (n-C16:1), EC 1.1.1.100
   H+ + NADPH + 3-oxo-cis-palm-9-eoyl-[acyl-carrier protein] ⇌ NADP + (R)-3-hydroxy-cis-palm-9-eoyl-[acyl-carrier protein]  (cytosol)
   Genes: NC_011144_1_1759508_1760245

62. 3-hydroxyacyl-[acyl-carrier-protein] dehydratase (n-C16:1), EC 4.2.1.59, 4.2.1.58, 4.2.1.60, 4.2.1.61
   (R)-3-hydroxy-cis-palm-9-eoyl-[acyl-carrier protein] → H2O + trans-3-cis-9-palmitoleoyl-[acyl-carrier protein]  (cytosol)
   Genes: NC_011144_1_25713_25213

63. enoyl-[acyl-carrier-protein] reductase (NADH) (n-C16:1), EC 1.3.1.9
   H+ + NADH + trans-3-cis-9-palmitoleoyl-[acyl-carrier protein] ⇌ NAD + Hexadecenoyl-ACP  (cytosol)
   Genes: NC_011144_1_23624_22857

64. enoyl-[acyl-carrier-protein] reductase (NADPH) (n-C16:1), EC 1.3.1.39, 1.3.1.10
   H+ + NADPH + trans-3-cis-9-palmitoleoyl-[acyl-carrier protein] ⇌ NADP + Hexadecenoyl-ACP  (cytosol)

65. 3-oxoacyl-[acyl-carrier-protein] reductase (n-C18:0), EC 1.1.1.100
   H+ + NADPH + 3-Oxooctadecanoyl-[acyl-carrier protein] ⇌ NADP + R-3-Hydroxyoctadecanoyl-acyl-carrierprotein-  (cytosol)
   Genes: NC_011144_1_1759508_1760245

66. 3-hydroxyacyl-[acyl-carrier-protein] dehydratase (n-C18:0), EC 4.2.1.59, 4.2.1.58, 4.2.1.60, 4.2.1.61
   R-3-Hydroxyoctadecanoyl-acyl-carrierprotein- → H2O + trans-octadec-2-enoyl-[acyl-carrier protein]  (cytosol)
   Genes: NC_011144_1_25713_25213

67. 3-oxoacyl-[acyl-carrier-protein] reductase (n-C18:1), EC 1.1.1.100
   H+ + NADPH + 3-oxo-cis-vacc-11-enoyl-[acyl-carrier protein] ⇌ NADP + (R)-3-hydroxy-cis-vacc-11-enoyl-[acyl-carrier protein]  (cytosol)
   Genes: NC_011144_1_1759508_1760245

68. 3-hydroxyacyl-[acyl-carrier-protein] dehydratase (n-C18:1), EC 4.2.1.59, 4.2.1.58, 4.2.1.60, 4.2.1.61
   (R)-3-hydroxy-cis-vacc-11-enoyl-[acyl-carrier protein] → H2O + trans-3-cis-11-vacceoyl-[acyl-carrier protein]  (cytosol)
   Genes: NC_011144_1_25713_25213

69. enoyl-[acyl-carrier-protein] reductase (NADH) (n-C18:1), EC 1.3.1.9
   H+ + NADH + trans-3-cis-11-vacceoyl-[acyl-carrier protein] ⇌ NAD + Octadecenoyl-ACP  (cytosol)
   Genes: NC_011144_1_23624_22857

70. enoyl-[acyl-carrier-protein] reductase (NADPH) (n-C18:1), EC 1.3.1.39, 1.3.1.10
   H+ + NADPH + trans-3-cis-11-vacceoyl-[acyl-carrier protein] ⇌ NADP + Octadecenoyl-ACP  (cytosol)

71. fatty-acyl-ACP hydrolase, EC 3.1.2.14
   H2O + Octadecanoyl-ACP → H+ + ACP + ocdca  (cytosol)

Genes: NC_011144_1_2259604_2258531, NC_011144_1_2675833_2674814, NC_011144_1_1953383_1952433, NC_011144_1_2394185_2395129, NC_011144_1_1326487_1327887, NC_011144_1_1526138_1527742, NC_011144_1_2136896_2138434, NC_011144_1_2306868_2308439, NC_011144_1_23624_22857, NC_011144_1_2389174_2390700, NC_011144_1_2878991_2877495, NC_011144_1_2881995_2880433, NC_011144_1_3138353_3136779, NC_011144_1_3489479_3490900, NC_011144_1_3738703_3737072, NC_011144_1_726438_727973, NC_011144_1_25713_25213, NC_011144_1_1759508_1760245, NC_011144_1_1760695_1761966, NC_011144_1_1866326_1865367, NC_011144_1_25168_23960, NC_011143_1_166712_164898, NC_011143_1_252048_249799, NC_011144_1_1187991_1190270, NC_011144_1_1671733_1669280, NC_011144_1_1673656_1675590, NC_011144_1_3221636_3219561